# Nucleotide excision repair - Salmonella enterica subsp. enterica serovar Paratyphi A ATCC9150
KEGG pathway spt03420
Organism: Salmonella enterica subsp. enterica serovar Paratyphi A ATCC9150 (Prokaryotes > Bacteria > Enterobacteria > Salmonella)
Genes are placed on KEGG's reference pathway by orthology. The organism may not use every step.
Class: Genetic Information Processing > Replication and repair

Genes:
mfd (SPA1634): transcription-repair coupling factor (TrcF) [K03723; EC 5.6.2.4]
uvrA (SPA4071): excision nuclease subunit A [K03701]
uvrB (SPA1954): excision nuclease ABC subunit B [K03702]
uvrC (SPA0923): excinuclease ABC subunit C [K03703]
uvrD (SPA3792): DNA helicase II [K03657; EC 5.6.2.4]
polA (SPA3840): DNA polymerase I [K02335; EC 2.7.7.7]
ligA (SPA0438): DNA ligase [K01972; EC 6.5.1.2]
yicF (SPA3591): putative DNA ligase [K01972; EC 6.5.1.2]
